bin38_SPAdes_re-assembly_contigs.fa_assembly.RAST.mdl (vicru93/Community-scale-metabolic-modelling-in-AD): Methane metabolism
Organism: an organism or community that the file does not name
3 reactions and 4 genes.
The model file names no subsystems; reactions are grouped by the subsystem or pathway that their identifiers have in BiGG, VMH, KEGG or MetaCyc, so a group may be only a fragment of its pathway.

1. D-fructose-1,6-bisphosphate D-glyceraldehyde-3-phosphate-lyase (glycerone-phosphate-forming), EC 4.1.2.13
   D-fructose-1,6-bisphosphate <-> Glycerone-phosphate + Glyceraldehyde3-phosphate  (cytosol)
   Genes: bin38_SPAdes_re-assembly_contigs.fa_assembly.RAST.CDS.895_mRNA and bin38_SPAdes_re-assembly_contigs.fa_assembly.RAST.CDS.895

2. cis-(homo)3aconitate hydrolase, EC 4.2.1.114
   H2O + cis-(homo)3aconitate <-> (-)threo-iso(homo)3citrate  (cytosol)
   Genes: bin38_SPAdes_re-assembly_contigs.fa_assembly.RAST.CDS.1880 and bin38_SPAdes_re-assembly_contigs.fa_assembly.RAST.CDS.1880_mRNA

3. S-(hydroxymethyl)glutathione synthase, EC 4.4.1.22
   GSH + Formaldehyde <-> S-(Hydroxymethyl)glutathione  (cytosol)